AGORA2 Enterococcus faecium LCT EF90: Selenoamino acid metabolism
Organism: Enterococcus faecium LCT EF90
4 reactions and 7 genes.

reaction | equation | compartment | EC | gene rule | PMID
Cystathionine Gamma-Lyase | H2O + selenomethionine ⇌ 2-Oxobutanoate + Methaneselenol + Ammonium | cytosol | 4.4.1.1 | 1167697.3.521.peg | -
Se-Adenosylselenohomocysteine Hydrolase | H2O + Se-Adenosylselenohomocysteine → Adenosine + Selenohomocysteine | cytosol | 3.3.1.1 | WP_002293246.1 or WP_002314540.1 | -
Selanocystathionine Beta-Synthase | Selenohomocysteine + L-serine → H2O + Selenocystathionine | cytosol | 4.2.1.22 | W75_RS0103325 | -
selenocysteine synthase | Selenophosphate + L-Seryl-tRNA(Sec) → H+ + phosphate + L-Selenocysteinyl-tRNA(Sec) | cytosol | 2.9.1.1 | W75_RS0101885 or WP_002323112.1 or W75_RS0110475 | -